Phospholipid Biosynthesis CL(12:0/16:1(9Z)/12:0/16:1(9Z)) (SMP0562596)

Organism: Veillonella parvula DSM 2008
Category: Metabolite Pathway / Metabolic
Propagated by homology from SMP0001788

Summary
Phospholipids are membrane components in E. coli. The major phospholipids of E. coli are phosphatidylethanolamine, phosphatidylglycerol, and cardiolipin. All phospholipids contain sn-glycerol-3-phosphate esterified with fatty acids at the sn-1 and sn-2 positions. The reaction starts from a glycerone phosphate (dihydroxyacetone phosphate) produced in glycolysis. The glycerone phosphate is transformed into an sn-glycerol 3-phosphate (glycerol 3 phosphate) by NADPH-driven glycerol-3-phosphate dehydrogenase. sn-Glycerol 3-phosphate is transformed to a 1-acyl-sn-glycerol 3-phosphate (lysophosphatidic acid). This can be achieved by an sn-glycerol-3-phosphate acyltransferase that interacts either with a long-chain acyl-CoA or with an acyl-[acp]. The 1-acyl-sn-glycerol 3-phosphate is transformed into a 1,2-diacyl-sn-glycerol 3-phosphate (phosphatidic acid) through a 1-acylglycerol-3-phosphate O-acyltransferase. This compound is then converted into a CPD-diacylglycerol through a CTP phosphatidate cytididyltransferase. CPD-diacylglycerol can be transformed either into an L-1-phosphatidylserine or an L-1-phosphatidylglycerol-phosphate through a phosphatidylserine synthase or a phosphatidylglycerophosphate synthase, respectively. The L-1-phosphatidylserine transforms into L-1-phosphatidylethanolamine through a phosphatidylserine decarboxylase. On the other hand, L-1-phosphatidylglycerol-phosphate gets transformed into an L-1-phosphatidyl-glycerol through a phosphatidylglycerophosphatase. These 2 products combine to produce a cardiolipin and an ethanolamine. The L-1 phosphatidyl-glycerol can also interact with cardiolipin synthase resulting in a glycerol and a cardiolipin.